Glycolate, glyoxylate interconversions in Staphylococcus aureus subsp. aureus USA300
Subsystem of Staphylococcus_aureus_subsp._aureus_USA300_SEED_model (yw595/SEED), a genome-scale metabolic model of Staphylococcus aureus subsp. aureus USA300. It holds 5 reactions and 3 genes.

1. D-Glycerate:NADP+ 2-oxidoreductase (rxn01011), EC 1.1.1.26
   NAD + Glycerate ⇌ NADH + H+ + Hydroxypyruvate  (cytosol)
   Genes: (peg.654) or (peg.2164)

2. D-Glycerate:NADP+ 2-oxidoreductase (rxn01013), EC 1.1.1.79
   NADP + Glycerate ⇌ NADPH + H+ + Hydroxypyruvate  (cytosol)
   Genes: (peg.654) or (peg.2164)

3. 2-Phosphoglycolate phosphohydrolase (rxn00980), EC 3.1.3.18
   H2O + 2-Phosphoglycolate → Phosphate + H+ + Glycolate  (cytosol)
   Genes: peg.637

4. Glycolate:NAD+ oxidoreductase (rxn00512), EC 1.1.1.26
   NAD + Glycolate ⇌ NADH + Glyoxalate + H+  (cytosol)
   Genes: (peg.654) or (peg.2164)

5. Glycolate:NADP+ oxidoreductase (rxn00324), EC 1.1.1.79
   NADP + Glycolate ⇌ NADPH + Glyoxalate + H+  (cytosol)
   Genes: (peg.654) or (peg.2164)